# Arginine biosynthesis - Bradyrhizobium sp. SK17
KEGG pathway brk00220
Organism: Bradyrhizobium sp. SK17 (Prokaryotes > Bacteria > Alphaproteobacteria > Bradyrhizobium)
The steps and any description are KEGG's general ones. This genome's genes are matched to them by orthology.
Class: Metabolism > Amino acid metabolism

## Ornithine biosynthesis, glutamate => ornithine (module M00028, complete in this genome)
1. L-Glutamate => N-Acetyl-L-glutamate. Acetyl-CoA + L-Glutamate <=> CoA + N-Acetyl-L-glutamate (R00259, EC 2.3.1.1). Catalysed by glutamate N-acetyltransferase / amino-acid N-acetyltransferase: CWS35_04290.
2. N-Acetyl-L-glutamate => N-Acetyl-L-glutamate 5-phosphate. ATP + N-Acetyl-L-glutamate <=> ADP + N-Acetyl-L-glutamate 5-phosphate (R02649, EC 2.7.2.8). Catalysed by acetylglutamate kinase: argB (CWS35_09350).
3. N-Acetyl-L-glutamate 5-phosphate => N-Acetyl-L-glutamate 5-semialdehyde. N-Acetyl-L-glutamate 5-semialdehyde + Orthophosphate + NADP+ <=> N-Acetyl-L-glutamate 5-phosphate + NADPH + H+ (R03443, EC 1.2.1.38). Catalysed by N-acetyl-gamma-glutamyl-phosphate reductase: CWS35_23345, argC (CWS35_23350).
4. N-Acetyl-L-glutamate 5-semialdehyde => N-Acetylornithine. N-Acetylornithine + 2-Oxoglutarate <=> N-Acetyl-L-glutamate 5-semialdehyde + L-Glutamate (R02283, EC 2.6.1.11). Catalysed by acetylornithine/N-succinyldiaminopimelate aminotransferase: CWS35_10255, CWS35_24380.
5. N-Acetylornithine => L-Ornithine. N-Acetylornithine + H2O <=> Acetate + L-Ornithine (R00669, EC 3.5.1.16). Catalysed by acetylornithine deacetylase: CWS35_20145, argE (CWS35_20460), CWS35_22570, CWS35_29990. Alternatively: N-Acetylornithine + L-Glutamate <=> L-Ornithine + N-Acetyl-L-glutamate (R02282, EC 2.3.1.35). Catalysed by glutamate N-acetyltransferase / amino-acid N-acetyltransferase: CWS35_04290.

## Arginine biosynthesis, ornithine => arginine (module M00844, complete in this genome)
1. Carbamoyl phosphate + L-Ornithine => L-Citrulline. Carbamoyl phosphate + L-Ornithine <=> Orthophosphate + L-Citrulline (R01398, EC 2.1.3.3). Catalysed by ornithine carbamoyltransferase: argF (CWS35_10260).
2. L-Citrulline + L-Aspartate => N-(L-Arginino)succinate. ATP + L-Citrulline + L-Aspartate <=> AMP + Diphosphate + N-(L-Arginino)succinate (R01954, EC 6.3.4.5). Catalysed by argininosuccinate synthase: CWS35_06780.
3. N-(L-Arginino)succinate => L-Arginine + Fumarate. N-(L-Arginino)succinate <=> Fumarate + L-Arginine (R01086, EC 4.3.2.1). Catalysed by argininosuccinate lyase: argH (CWS35_01415), argH (CWS35_35265).

## Ornithine-ammonia cycle (module M00978, partly present)
1. Ammonia => L-Glutamine. ATP + L-Glutamate + Ammonia <=> ADP + Orthophosphate + L-Glutamine (R00253, EC 6.3.1.2). Catalysed by glutamine synthetase: CWS35_10135, CWS35_22640, glnA (CWS35_26315).
2. L-Glutamine => Carbamoyl phosphate. 2 ATP + L-Glutamine + HCO3- + H2O <=> 2 ADP + Orthophosphate + L-Glutamate + Carbamoyl phosphate (R00575, EC 6.3.5.5). Catalysed by carbamoyl-phosphate synthase large subunit: CWS35_36815; carbamoyl-phosphate synthase small subunit: CWS35_36790.
3. Carbamoyl phosphate => L-Citrulline. Reaction R01398 (argF), as in step 1 of module M00844.
4. L-Citrulline => N-(L-Arginino)succinate. Reaction R01954 (CWS35_06780), as in step 2 of module M00844.
5. N-(L-Arginino)succinate => L-Arginine. Reaction R01086 (argH), as in step 3 of module M00844.
6. L-Arginine => CO2 + Ammonia. Reaction R13308. No gene is listed for this step.

## Further reactions
* N-Acetyl-L-citrulline => L-Citrulline. N-Acetyl-L-citrulline + H2O <=> Acetate + L-Citrulline (R09107, EC 3.5.1.16). Catalysed by acetylornithine deacetylase: CWS35_20145, argE, CWS35_22570, CWS35_29990.
* L-Arginine => L-Ornithine + Urea. L-Arginine + H2O <=> L-Ornithine + Urea (R00551, EC 3.5.3.1). Catalysed by arginase: rocF (CWS35_09920).
* L-Glutamine => Ammonia. L-Glutamine + H2O <=> L-Glutamate + Ammonia (R00256, EC 3.5.1.2, 6.3.5.5). Catalysed by glutaminase: glsA (CWS35_27855); carbamoyl-phosphate synthase large subunit: CWS35_36815; carbamoyl-phosphate synthase small subunit: CWS35_36790; phosphoribosylformylglycinamidine synthase subunit PurQ / glutaminase: CWS35_30630.
* Urea <=> Urea-1-carboxylate. ATP + Urea + HCO3- <=> ADP + Orthophosphate + Urea-1-carboxylate (R00774, EC 6.3.4.6). Catalysed by urea/guanidine carboxylase: uca (CWS35_00975).
* Urea-1-carboxylate => CO2. Urea-1-carboxylate + H2O <=> 2 CO2 + 2 Ammonia (R00005, EC 3.5.1.54). Catalysed by allophanate hydrolase: atzF (CWS35_10045).
* Urea => Ammonia + HCO3-. Urea + 2 H2O <=> HCO3- + 2 Ammonia (R13420, EC 3.5.1.5). Catalysed by urease subunit alpha: ureC (CWS35_02130); urease subunit beta: CWS35_02145; urease subunit gamma: CWS35_02150.
* 2-Oxoglutarate => L-Glutamate. L-Aspartate + 2-Oxoglutarate <=> Oxaloacetate + L-Glutamate (R00355, EC 2.6.1.1). Catalysed by aspartate aminotransferase: CWS35_01455, CWS35_12490.

## Modules complete in this genome
* Ornithine biosynthesis, glutamate => ornithine (M00028)
* Arginine biosynthesis, ornithine => arginine (M00844)
